A KEGG organism pathway
Organism: Microbacterium sp. HA-8 (Prokaryotes > Bacteria > Actinomycetota > Microbacterium)
Derived from the reference map by orthology, which does not show that the pathway is active here.

## Reaction sequence 1
Step 1: Nitrate => Nitrite. Nitrite + Acceptor + H2O <=> Nitrate + Reduced acceptor (R00798, EC 1.7.99.-). Catalysed by assimilatory nitrate reductase electron transfer subunit: AB2L57_10070; assimilatory nitrate reductase catalytic subunit: AB2L57_10065.
Step 2: Nitrite => Ammonia. Ammonia + 3 NAD+ + 2 H2O <=> Nitrite + 3 NADH + 3 H+ (R00787, EC 1.7.1.15). Catalysed by nitrite reductase (NADH) large subunit: nirB (AB2L57_10105); nitrite reductase (NADH) small subunit: nirD (AB2L57_10100).

This pathway is Nitrogen cycle - Microbacterium sp. HA-8.
KEGG pathway mici01310
Class: Pathway map

This map is essentially the same as map00910 Nitrogen metabolism, but an emphasis here is how chemical compounds are transformed as a biogeochemical cycle and how different microorganisms are involved in specific transformation processes represented by KEGG module M numbers. They include: nitrogen fixation of converting atmospheric nitrogen to ammonia by diazotrophs, such as Rhizobium and Klebsiella, nitrification or oxidation of ammonia to nitrite and nitrate by denitrifying bacteria, such as Nitrosospira, denitrification or reduction of nitrate ultimately to molecular nitrogen by denitrifying bacteria, such as Pseudomonas, dissimilatory nitrate reduction from nitrate to ammonia by many bacteria including Enterobacteria, and annamox or anaerobic ammonium oxidation for conversion of nitrite and ammonium ion directly to molecular nitrogen by certain Planctomycetota. In the nitrogen cycle, eukaryotes are involved only in the energy-consuming assimilatory nitrate reduction. More details of organism groups responsible for each transformation step can be viewed from Taxonomy mapping.
